Generic genome-scale metabolic model of Homo sapiens (QuantitativeBiology/ai-hackathon-humangem): Xenobiotics metabolism
Organism: Homo sapiens
155 reactions and 106 genes.

reaction | equation | compartment | EC | gene rule | PMID
MAR04017: Unspecific Monooxygenase | benzo[a]pyrene + H+ + NADPH + O2 => H2O + NADP+ + Benzo[A]Pyrene-2,3-Oxide | cytosol | 1.14.14.1 | - | -
MAR04021: Microsomal Epoxide Hydrolase | H2O + Benzo[A]Pyrene-2,3-Oxide => Benzo[A]Pyrene-2,3-Diol | cytosol | 3.3.2.9 | EPHX2 | -
MAR04019: Unspecific Monooxygenase | benzo[a]pyrene + H+ + NADPH + O2 => H2O + NADP+ + Benzo[A]Pyrene-2,3-Oxide | endoplasmic reticulum | 1.14.14.1 | CYP3A43 or CYP2D6 or CYP3A5 or CYP2C18 or CYP2E1 or CYP2J2 or CYP1B1 or CYP2C9 or CYP2C8 or CYP1A1 or CYP1A2 or CYP4B1 or CYP3A4 or CYP3A7 or CYP2S1 or CYP4F11 or CYP4Z1 or CYP4F12 or CYP4F8 or CYP2B6 or CYP2F1 or CYP2A13 or CYP2A7 or CYP2A6 | -
MAR04023: Microsomal Epoxide Hydrolase | H2O + Benzo[A]Pyrene-2,3-Oxide => Benzo[A]Pyrene-2,3-Diol | endoplasmic reticulum | 3.3.2.9 | EPHX1 | -
MAR04025: Microsomal Epoxide Hydrolase | H2O + Benzo[A]Pyrene-2,3-Oxide => Benzo[A]Pyrene-2,3-Diol | peroxisome | 3.3.2.9 | EPHX2 | -
MAR04029: Microsomal Epoxide Hydrolase | benzo[a]pyrene-4,5-oxide + H2O => 2 H+ + Benzo[A]Pyrene-4,5-Diol | endoplasmic reticulum | 3.3.2.9 | EPHX1 | -
MAR04031: Microsomal Epoxide Hydrolase | benzo[a]pyrene-4,5-oxide + H2O => 2 H+ + Benzo[A]Pyrene-4,5-Diol | peroxisome | 3.3.2.9 | EPHX2 | -
MAR04035: Microsomal Epoxide Hydrolase | benzo[a]pyrene-9,10-oxide + H2O => 2 H+ + Benzo[A]Pyrene-9,10-Diol | endoplasmic reticulum | 3.3.2.9 | EPHX1 | -
MAR04037: Microsomal Epoxide Hydrolase | benzo[a]pyrene-9,10-oxide + H2O => 2 H+ + Benzo[A]Pyrene-9,10-Diol | peroxisome | 3.3.2.9 | EPHX2 | -
MAR04039: Unspecific Monooxygenase | 7,12-dimethylbenz[a]anthracene + H+ + NADPH + O2 => H2O + NADP+ + 7,12-dimethylbenz[a]anthracene 3,4-oxide | cytosol | 1.14.14.1 | CYP1B1 | -
MAR04043: Microsomal Epoxide Hydrolase | H2O + 7,12-dimethylbenz[a]anthracene 3,4-oxide => trans-3,4-dihydro-3,4-dihydroxy-7,12-dimethylbenz[a]anthracene | cytosol | 3.3.2.9 | EPHX1 or EPHX2 | -
MAR04049: Unspecific Monooxygenase | H+ + NADPH + O2 + trans-3,4-dihydro-3,4-dihydroxy-7,12-dimethylbenz[a]anthracene => H2O + NADP+ + (1aalpha,2beta,3alpha,11calpha)-1a,2,3,11c-tetrahydro-6,11-dimethylbenzo[6,7]phenanthro[3,4-b]oxirene-2,3-diol | cytosol | 1.14.14.1 | CYP1B1 or CYP1A1 | 8555413, 8674051
MAR04041: Unspecific Monooxygenase | 7,12-dimethylbenz[a]anthracene + H+ + NADPH + O2 => H2O + NADP+ + 7,12-dimethylbenz[a]anthracene 3,4-oxide | endoplasmic reticulum | 1.14.14.1 | CYP3A43 or CYP2D6 or CYP3A5 or CYP2C18 or CYP2E1 or CYP2J2 or CYP1B1 or CYP2C9 or CYP2C8 or CYP1A1 or CYP1A2 or CYP4B1 or CYP3A4 or CYP3A7 or CYP2S1 or CYP4F11 or CYP4F12 or CYP4F8 or CYP2B6 or CYP2F1 or CYP2A13 or CYP2A7 or CYP2A6 | -
MAR04045: Microsomal Epoxide Hydrolase | H2O + 7,12-dimethylbenz[a]anthracene 3,4-oxide => trans-3,4-dihydro-3,4-dihydroxy-7,12-dimethylbenz[a]anthracene | endoplasmic reticulum | 3.3.2.9 | EPHX1 | -
MAR04051: Unspecific Monooxygenase | H+ + NADPH + O2 + trans-3,4-dihydro-3,4-dihydroxy-7,12-dimethylbenz[a]anthracene => H2O + NADP+ + (1aalpha,2beta,3alpha,11calpha)-1a,2,3,11c-tetrahydro-6,11-dimethylbenzo[6,7]phenanthro[3,4-b]oxirene-2,3-diol | endoplasmic reticulum | 1.14.14.1 | CYP3A43 or CYP2D6 or CYP3A5 or CYP2E1 or CYP2J2 or CYP1B1 or CYP2C9 or CYP2C8 or CYP1A1 or CYP1A2 or CYP4B1 or CYP3A4 or CYP3A7 or CYP2S1 or CYP4F11 or CYP4Z1 or CYP4F12 or CYP4F8 or CYP2B6 or CYP2F1 or CYP2A13 or CYP2A7 or CYP2A6 | -
MAR04047: Microsomal Epoxide Hydrolase | H2O + 7,12-dimethylbenz[a]anthracene 3,4-oxide => trans-3,4-dihydro-3,4-dihydroxy-7,12-dimethylbenz[a]anthracene | peroxisome | 3.3.2.9 | EPHX2 | -
MAR04053: Unspecific Monooxygenase | H+ + NADPH + O2 + Dibenzo[A,L]Pyrene => H2O + NADP+ + Dibenzo[A,L]Pyrene-11,12-Epoxide | cytosol | 1.14.14.1 | - | -
MAR04057: Microsomal Epoxide Hydrolase | H2O + Dibenzo[A,L]Pyrene-11,12-Epoxide => Dibenzo[A,L]Pyrene-11,12-Diol | cytosol | 3.3.2.9 | EPHX2 | -
MAR04088: Unspecific Monooxygenase | NADPH + O2 + Dibenzo[A,L]Pyrene-11,12-Diol => H+ + H2O + NADP+ + Dibenzo[A,L]Pyrene-11,12-Diol-13,14-Epoxide | cytosol | 1.14.14.1 | - | -
MAR04055: Unspecific Monooxygenase | H+ + NADPH + O2 + Dibenzo[A,L]Pyrene => H2O + NADP+ + Dibenzo[A,L]Pyrene-11,12-Epoxide | endoplasmic reticulum | 1.14.14.1 | CYP3A43 or CYP2D6 or CYP3A5 or CYP2C18 or CYP2E1 or CYP2J2 or CYP1B1 or CYP2C9 or CYP2C8 or CYP1A1 or CYP1A2 or CYP4B1 or CYP3A4 or CYP3A7 or CYP2S1 or CYP4F11 or CYP4Z1 or CYP4F12 or CYP4F8 or CYP2B6 or CYP2F1 or CYP2A13 or CYP2A7 or CYP2A6 | -
MAR04074: Microsomal Epoxide Hydrolase | H2O + Dibenzo[A,L]Pyrene-11,12-Epoxide => Dibenzo[A,L]Pyrene-11,12-Diol | endoplasmic reticulum | 3.3.2.9 | EPHX1 | -
MAR04090: Unspecific Monooxygenase | NADPH + O2 + Dibenzo[A,L]Pyrene-11,12-Diol => H+ + H2O + NADP+ + Dibenzo[A,L]Pyrene-11,12-Diol-13,14-Epoxide | endoplasmic reticulum | 1.14.14.1 | CYP3A43 or CYP2D6 or CYP3A5 or CYP2C18 or CYP2E1 or CYP2J2 or CYP1B1 or CYP2C9 or CYP2C8 or CYP1A1 or CYP1A2 or CYP4B1 or CYP3A4 or CYP3A7 or CYP2S1 or CYP4F11 or CYP4Z1 or CYP4F12 or CYP4F8 or CYP2B6 or CYP2F1 or CYP2A13 or CYP2A7 or CYP2A6 | -
MAR04076: Microsomal Epoxide Hydrolase | H2O + Dibenzo[A,L]Pyrene-11,12-Epoxide => Dibenzo[A,L]Pyrene-11,12-Diol | peroxisome | 3.3.2.9 | EPHX2 | -
MAR06535: chloride:hydrogen-peroxide oxidoreductase (hypochlorite-forming) | H2O + hypochlorite <=> chloride + H+ + H2O2 | cytosol | 1.11.1.7 | PRDX6 or EPX or LPO | 10753880
MAR06536: peroxidase (hypochlorite) | H+ + hypochlorite + nitrite <=> H2O + nitryl-chloride | cytosol | 1.11.1.7 | EPX or PXDN or LPO | 9450756
MAR06992: Benzpyrene, NADPH:oxygen oxidoreductase (RH-hydroxylating or -epoxidizing) | benzo[a]pyrene + H+ + NADPH + O2 => benzo[a]pyrene-9,10-oxide + H2O + NADP+ | cytosol | 1.14.14.1 | CYP3A43 or CYP3A5 or CYP2C18 or CYP1B1 or CYP2C9 or CYP2C8 or CYP1A1 or CYP3A4 or CYP3A7 or CYP2C19 | -
MAR04033: Microsomal Epoxide Hydrolase | benzo[a]pyrene-9,10-oxide + H2O => 2 H+ + Benzo[A]Pyrene-9,10-Diol | cytosol | 3.3.2.9 | EPHX2 | -
MAR06997: benzo[a]pyrene-9,10-oxide to 9-hydroxybenzo[a]pyrene conversion | benzo[a]pyrene-9,10-oxide => 9-hydroxybenzo[a]pyrene | cytosol | - | - | -
MAR07000: cytochrome P450 (9-hydroxybenzo[a]pyrene) | 9-hydroxybenzo[a]pyrene + H+ + NADPH + O2 => 9-hydroxybenzo[a]pyrene-4,5-oxide + H2O + NADP+ | cytosol | 1.14.14.1 | CYP3A43 or CYP3A5 or CYP2C18 or CYP1B1 or CYP2C9 or CYP2C8 or CYP1A1 or CYP3A4 or CYP3A7 or CYP2C19 | -
MAR06993: Benzpyrene,NADPH:oxygen oxidoreductase (RH-hydroxylating or -epoxidizing) | benzo[a]pyrene + H+ + NADPH + O2 => benzo[a]pyrene-7,8-oxide + H2O + NADP+ | cytosol | 1.14.14.1 | CYP3A43 or CYP3A5 or CYP2C18 or CYP1B1 or CYP2C9 or CYP2C8 or CYP1A1 or CYP3A4 or CYP3A7 or CYP2C19 | -
MAR06996: benzo[a]pyrene-7,8-oxide hydrolase | benzo[a]pyrene-7,8-oxide + H2O <=> benzo[a]pyrene-7,8-diol | cytosol | 3.3.2.9 | EPHX1 | -
MAR06998: 7,8-dihydro-7-hydroxy-8-S-glutathionyl-benzo[a]pyrene hydrolase | benzo[a]pyrene-7,8-diol + GSH + H+ => 7,8-dihydro-7-hydroxy-8-S-glutathionyl-benzo[a]pyrene + H2O | cytosol | 2.5.1.18 | MGST1 or GSTO2 or GSTP1 or MGST2 or GSTM1 or GSTM5 or GSTM3 or MGST3 or GSTO1 or GSTM4 or GSTA4 or GSTA3 or GSTA5 or GSTK1 or GSTM2 or GSTA1 or GSTA2 | -
MAR06999: cytochrome P450 (benzo[a]pyrene-7,8-diol) | benzo[a]pyrene-7,8-diol + H+ + NADPH + O2 => benzo[a]pyrene-7,8-dihydrodiol-9,10-oxide + H2O + NADP+ | cytosol | 1.14.14.1 | CYP3A43 or CYP3A5 or CYP2C18 or CYP1B1 or CYP2C9 or CYP2C8 or CYP1A1 or CYP3A4 or CYP3A7 or CYP2C19 | -
MAR06994: benzpyrene,NADPH:oxygen oxidoreductase (RH-hydroxylating or -epoxidizing) | benzo[a]pyrene + H+ + NADPH + O2 => benzo[a]pyrene-4,5-oxide + H2O + NADP+ | cytosol | 1.14.14.1 | CYP3A43 or CYP3A5 or CYP2C18 or CYP1B1 or CYP2C9 or CYP2C8 or CYP1A1 or CYP3A4 or CYP3A7 or CYP2C19 | -
MAR04027: Microsomal Epoxide Hydrolase | benzo[a]pyrene-4,5-oxide + H2O => 2 H+ + Benzo[A]Pyrene-4,5-Diol | cytosol | 3.3.2.9 | EPHX2 | -
MAR06995: glutathione transferase | 4,5-dihydro-4-hydroxy-5-S-glutathionyl-benzo[a]pyrene <=> benzo[a]pyrene-4,5-oxide + GSH + H+ | cytosol | 2.5.1.18 | MGST1 or GSTO2 or GSTP1 or MGST2 or GSTM1 or GSTM5 or GSTM3 or MGST3 or GSTO1 or GSTM4 or GSTA4 or GSTA3 or GSTA5 or GSTK1 or GSTM2 or GSTA1 or GSTA2 | -
MAR07003: glutathione transferase | (1R,2S)-naphthalene 1,2-oxide + GSH => (1R)-hydroxy-(2R)-glutathionyl-1,2-dihydronaphthalene + H+ | cytosol | 2.5.1.18 | MGST1 or GSTO2 or GSTP1 or MGST2 or GSTM1 or GSTM5 or GSTM3 or MGST3 or GSTO1 or GSTM4 or GSTA4 or GSTA3 or GSTA5 or GSTK1 or GSTM2 or GSTA1 or GSTA2 | -
MAR07013: glutathione transferase | (1S,2R)-naphthalene 1,2-oxide + GSH => (1S)-hydroxy-(2S)-glutathionyl-1,2-dihydronaphthalene + H+ | cytosol | 2.5.1.18 | MGST1 or GSTO2 or GSTP1 or MGST2 or GSTM1 or GSTM5 or GSTM3 or MGST3 or GSTO1 or GSTM4 or GSTA4 or GSTA3 or GSTA5 or GSTK1 or GSTM2 or GSTA1 or GSTA2 | -
MAR07022: glutathione-S-transferase | aflatoxin B1-exo-8,9-epoxide + GSH + H+ => aflatoxin B1-exo-8,9-epoxide-GSH | cytosol | 2.5.1.18 | MGST1 or GSTO2 or GSTP1 or MGST2 or GSTM1 or GSTM5 or GSTM3 or MGST3 or GSTO1 or GSTM4 or GSTA4 or GSTA3 or GSTA5 or GSTK1 or GSTM2 or GSTA1 or GSTA2 | -
MAR07029: trichloroethene:glutathione S-(1,2-dichlorovinyl)transferase | GSH + trichloroethene => chloride + H+ + S-(1,2-dichlorovinyl)glutathione | cytosol | 2.5.1.18 | MGST1 or GSTO2 or GSTP1 or MGST2 or GSTM1 or GSTM5 or GSTM3 or MGST3 or GSTO1 or GSTM4 or GSTA4 or GSTA3 or GSTA5 or GSTK1 or GSTM2 or GSTA1 or GSTA2 | -
MAR07041: glutathione transferase (bromobenzene-3,4-oxide) | bromobenzene-3,4-oxide + GSH + H+ => 3,4-dihydro-3-hydroxy-4-S-glutathionyl bromobenzene | cytosol | 2.5.1.18 | MGST1 or GSTO2 or GSTP1 or MGST2 or GSTM1 or GSTM5 or GSTM3 or MGST3 or GSTO1 or GSTM4 or GSTA4 or GSTA3 or GSTA5 or GSTK1 or GSTM2 or GSTA1 or GSTA2 | -
MAR07050: glutathione transferase (bromobenzene-2,3-oxide) | bromobenzene-2,3-oxide + GSH + H+ => 2,3-dihydro-2-S-glutathionyl-3-hydroxy bromobenzene | cytosol | 2.5.1.18 | MGST1 or GSTO2 or GSTP1 or MGST2 or GSTM1 or GSTM5 or GSTM3 or MGST3 or GSTO1 or GSTM4 or GSTA4 or GSTA3 or GSTA5 or GSTK1 or GSTM2 or GSTA1 or GSTA2 | -
MAR07079: glutathione transferase | 1-nitronaphthalene-5,6-oxide + GSH + H+ => 1-nitro-5-hydroxy-6-glutathionyl-5,6-dihydronaphthalene | cytosol | 2.5.1.18 | MGST1 or GSTO2 or GSTP1 or MGST2 or GSTM1 or GSTM5 or GSTM3 or MGST3 or GSTO1 or GSTM4 or GSTA4 or GSTA3 or GSTA5 or GSTK1 or GSTM2 or GSTA1 or GSTA2 | -
MAR07080: glutathione transferase | 1-nitronaphthalene-5,6-oxide + GSH + H+ => 1-nitro-5-glutathionyl-6-hydroxy-5,6-dihydronaphthalene | cytosol | 2.5.1.18 | MGST1 or GSTO2 or GSTP1 or MGST2 or GSTM1 or GSTM5 or GSTM3 or MGST3 or GSTO1 or GSTM4 or GSTA4 or GSTA3 or GSTA5 or GSTK1 or GSTM2 or GSTA1 or GSTA2 | -
MAR07083: glutathione transferase | 1-nitronaphthalene-7,8-oxide + GSH + H+ => 1-nitro-7-hydroxy-8-glutathionyl-7,8-dihydronaphthalene | cytosol | 2.5.1.18 | MGST1 or GSTO2 or GSTP1 or MGST2 or GSTM1 or GSTM5 or GSTM3 or MGST3 or GSTO1 or GSTM4 or GSTA4 or GSTA3 or GSTA5 or GSTK1 or GSTM2 or GSTA1 or GSTA2 | -
MAR07084: glutathione transferase | 1-nitronaphthalene-7,8-oxide + GSH + H+ => 1-nitro-7-glutathionyl-8-hydroxy-7,8-dihydronaphthalene | cytosol | 2.5.1.18 | MGST1 or GSTO2 or GSTP1 or MGST2 or GSTM1 or GSTM5 or GSTM3 or MGST3 or GSTO1 or GSTM4 or GSTA4 or GSTA3 or GSTA5 or GSTK1 or GSTM2 or GSTA1 or GSTA2 | -
MAR07089: glutathione transferase (2,2-dichloroacetaldehyde) | 2,2-dichloroacetaldehyde + GSH + H+ => S-(2,2-dichloro-1-hydroxy)ethyl glutathione | cytosol | 2.5.1.18 | MGST1 or GSTO2 or GSTP1 or MGST2 or GSTM1 or GSTM5 or GSTM3 or MGST3 or GSTO1 or GSTM4 or GSTA4 or GSTA3 or GSTA5 or GSTK1 or GSTM2 or GSTA1 or GSTA2 | -
MAR07092: glutathione transferase | 1,1-dichloroethylene epoxide + GSH => 2-(S-glutathionyl)acetyl chloride + chloride + H+ | cytosol | 2.5.1.18 | MGST1 or GSTO2 or GSTP1 or MGST2 or GSTM1 or GSTM5 or GSTM3 or MGST3 or GSTO1 or GSTM4 or GSTA4 or GSTA3 or GSTA5 or GSTK1 or GSTM2 or GSTA1 or GSTA2 | -
MAR07093: glutathione transferase | 2-(S-glutathionyl)acetyl chloride + GSH => 2-(S-glutathionyl)acetyl glutathione + chloride + H+ | cytosol | 2.5.1.18 | MGST1 or GSTO2 or GSTP1 or MGST2 or GSTM1 or GSTM5 or GSTM3 or MGST3 or GSTO1 or GSTM4 or GSTA4 or GSTA3 or GSTA5 or GSTK1 or GSTM2 or GSTA1 or GSTA2 | -
MAR07095: 2-(S-glutathionyl)acetyl glutathione hydrolysis | 2-(S-glutathionyl)acetyl glutathione + H2O => 2-S-glutathionyl acetate + GSH | cytosol | - | - | -
MAR07097: chloroacetyl-chloride:glutathione S-chloroacetyltransferase | chloroacetyl chloride + GSH => chloride + H+ + S-(2-chloroacetyl)glutathione | cytosol | 2.5.1.18 | MGST1 or GSTO2 or GSTP1 or MGST2 or GSTM1 or GSTM5 or GSTM3 or MGST3 or GSTO1 or GSTM4 or GSTA4 or GSTA3 or GSTA5 or GSTK1 or GSTM2 or GSTA1 or GSTA2 | -
MAR07100: 2-bromoacetaldehyde:glutathione S-(formylmethyl)transferase | 2-bromoacetaldehyde + GSH => 2 H+ + bromide + S-(formylmethyl)glutathione | cytosol | 2.5.1.18 | MGST1 or GSTO2 or GSTP1 or MGST2 or GSTM1 or GSTM5 or GSTM3 or MGST3 or GSTO1 or GSTM4 or GSTA4 or GSTA3 or GSTA5 or GSTK1 or GSTM2 or GSTA1 or GSTA2 | -
MAR07106: S-(formylmethyl)glutathione to S-(2-hydroxyethyl)glutathione conversion | 3 H+ + S-(formylmethyl)glutathione => S-(2-hydroxyethyl)glutathione | cytosol | - | - | -
MAR07103: 1,2-dibromoethane:glutathione ethylenetransferase (episulfonium-forming) | 1,2-dibromoethane + GSH => glutathione episulfonium ion + 2 H+ + 2 bromide | cytosol | 2.5.1.18 | MGST1 or GSTO2 or GSTP1 or MGST2 or GSTT2B or GSTM1 or GSTM5 or GSTM3 or MGST3 or GSTO1 or GSTM4 or GSTA4 or GSTA3 or GSTA5 or GSTK1 or GSTM2 or GSTA1 or GSTA2 | -
MAR07104: glutathione episulfonium ion hydrolysis | glutathione episulfonium ion + H2O => S-(2-hydroxyethyl)glutathione | cytosol | - | - | -
MAR07094: 2-(S-glutathionyl)acetyl chloride hydrolysis | 2-(S-glutathionyl)acetyl chloride + H2O => 2-S-glutathionyl acetate + chloride + H+ | cytosol | - | - | -
MAR07001: naphthalene, NADPH:oxygen oxidoreductase (RH-hydroxylating or -epoxidizing) | H+ + NADPH + naphthalene + O2 => (1R,2S)-naphthalene 1,2-oxide + H2O + NADP+ | cytosol | 1.14.14.1 | CYP3A43 or CYP3A5 or CYP2C18 or CYP1B1 or CYP2C9 or CYP2C8 or CYP1A1 or CYP3A4 or CYP3A7 or CYP2C19 | -
MAR07004: (1R,2S)-naphthalene 1,2-oxide hydrolase | (1R,2S)-naphthalene 1,2-oxide + H2O => 1,2-dihydronaphthalene-1,2-diol | cytosol | 3.3.2.9 | EPHX1 | -
MAR07005: 1,2-Dihydronaphthalene-1,2-diol dehydrogenase | 1,2-dihydronaphthalene-1,2-diol + NADP+ => H+ + NADPH + naphthalene-1,2-diol | cytosol | 1.3.1.20 | DHDH or AKR1C2 or AKR1C1 or AKR1C3 or AKR1C4 | -
MAR07006: naphthalene-1,2-diol to 1,2-naphthoquinone conversion | naphthalene-1,2-diol => 1,2-naphthoquinone + 2 H+ | cytosol | - | - | -
MAR07007: 1,2-dihydronaphthalene-1,2-diol hydroxylation | 1,2-dihydronaphthalene-1,2-diol + H+ + NADPH + O2 => 1,2-dihydroxy-3,4-epoxy-1,2,3,4-tetrahydronaphthalene + H2O + NADP+ | cytosol | - | - | -
MAR07008: (1R,2S)-naphthalene 1,2-oxide to 1-naphthol conversion | (1R,2S)-naphthalene 1,2-oxide => 1-naphthol | cytosol | - | - | -
MAR07009: 1-naphthol hydroxylation | 1-naphthol + H+ + NADPH + O2 => 1,4-dihydroxynaphthalene + H2O + NADP+ | cytosol | - | - | -
MAR07010: 1,4-dihydroxynaphthalene to 1,4-naphthoquinone conversion | 1,4-dihydroxynaphthalene => 1,4-naphthoquinone + 2 H+ | cytosol | - | - | -
MAR07011: (1R,2S)-naphthalene 1,2-oxide to 2-naphthol conversion | (1R,2S)-naphthalene 1,2-oxide => 2-naphthol | cytosol | - | - | -
MAR07012: beta-Naphthol, NADPH:oxygen oxidoreductase (RH-hydroxylating or -epoxidizing) | 2-naphthol + H+ + NADPH + O2 => H2O + NADP+ + naphthalene-1,2-diol | cytosol | - | - | -
MAR07002: Naphthalene, NADPH:oxygen oxidoreductase (RH-hydroxylating or -epoxidizing) | H+ + NADPH + naphthalene + O2 => (1S,2R)-naphthalene 1,2-oxide + H2O + NADP+ | cytosol | 1.14.14.1 | CYP3A43 or CYP3A5 or CYP2C18 or CYP1B1 or CYP2C9 or CYP2C8 or CYP1A1 or CYP3A4 or CYP3A7 or CYP2C19 | -
MAR07014: (1S,2R)-naphthalene 1,2-oxide hydrolase | (1S,2R)-naphthalene 1,2-oxide + H2O => 1,2-dihydronaphthalene-1,2-diol | cytosol | 3.3.2.9 | EPHX1 | -
MAR07015: (1S,2R)-naphthalene 1,2-oxide to 1-naphthol conversion | (1S,2R)-naphthalene 1,2-oxide => 1-naphthol | cytosol | - | - | -
MAR07016: (1S,2R)-naphthalene 1,2-oxide to 2-naphthol conversion | (1S,2R)-naphthalene 1,2-oxide => 2-naphthol | cytosol | - | - | -
MAR07017: unspecific monooxygenase (aflatoxin B1) | aflatoxin B1 + H+ + NADPH + O2 => aflatoxin Q1 + H2O + NADP+ | cytosol | 1.14.14.1 | CYP3A43 or CYP3A5 or CYP2C18 or CYP1B1 or CYP2C9 or CYP2C8 or CYP1A1 or CYP3A4 or CYP3A7 or CYP2C19 | -
MAR07018: cytochrome P450 (aflatoxin B1) | aflatoxin B1 + H+ + NADPH + O2 => aflatoxin M1 + H2O + NADP+ | cytosol | 1.14.14.1 | CYP1A2 | -
MAR07019: unspecific monooxygenase (aflatoxin M1) | aflatoxin M1 + H+ + NADPH + O2 <=> aflatoxin M1-8,9-epoxide + H2O + NADP+ | cytosol | 1.14.14.1 | CYP3A43 or CYP3A5 or CYP1B1 or CYP2C9 or CYP2C8 or CYP1A1 or CYP3A4 or CYP3A7 or CYP2C19 | -
MAR07020: cytochrome P450 (aflatoxin B1) | aflatoxin B1 + H+ + NADPH + O2 => aflatoxin B1-endo-8,9-epoxide + H2O + NADP+ | cytosol | 1.14.14.1 | CYP1A2 | -
MAR07021: unspecific monooxygenase (aflatoxin B1) | aflatoxin B1 + H+ + NADPH + O2 => aflatoxin B1-exo-8,9-epoxide + H2O + NADP+ | cytosol | 1.14.14.1 | CYP3A43 or CYP3A5 or CYP1B1 or CYP2C9 or CYP2C8 or CYP1A1 or CYP3A4 or CYP3A7 or CYP2C19 | -
MAR07023: epoxide hydrolase | aflatoxin B1-exo-8,9-epoxide + H2O => aflatoxin B1 diol | cytosol | 3.3.2.9 | EPHX1 | -
MAR07024: aflatoxin B1 diol to aflatoxin B1 dialdehyde conversion | aflatoxin B1 diol => aflatoxin B1 dialdehyde + H+ | cytosol | - | - | -
MAR07025: D-arabinitol 4-dehydrogenase (aflatoxin B1 dialdehyde) | aflatoxin B1 dialdehyde + 2 H+ => 1,2,3,4-tetrahydro-alpha,7-dihydroxy-beta-(hydroxymethyl)-9-methoxy-3,4-dioxocyclopenta[c][1]benzopyran-6-propanal | cytosol | 1.1.1.11 | AKR7A2 or AKR7A3 | -
MAR07026: D-arabinitol 4-dehydrogenase | 1,2,3,4-tetrahydro-alpha,7-dihydroxy-beta-(hydroxymethyl)-9-methoxy-3,4-dioxocyclopenta[c][1]benzopyran-6-propanal + 3 H+ => 6-[2,3-dihydroxy-1-(hydroxymethyl)propyl]-1,2-dihydro-7-hydroxy-9-methoxy-cyclopenta[c][1]benzopyran-3,4-dione | cytosol | 1.1.1.11 | AKR7A2 or AKR7A3 | -
MAR07027: D-arabinitol 4-dehydrogenase (aflatoxin B1 dialdehyde) | aflatoxin B1 dialdehyde + 2 H+ => alpha-(1,2-dihydroxyethyl)-1,2,3,4-tetrahydro-7-hydroxy-9-methoxy-3,4-dioxocyclopenta[c][1]benzopyran-6-acetaldehyde | cytosol | 1.1.1.11 | AKR7A2 or AKR7A3 | -
MAR07028: D-arabinitol 4-dehydrogenase | alpha-(1,2-dihydroxyethyl)-1,2,3,4-tetrahydro-7-hydroxy-9-methoxy-3,4-dioxocyclopenta[c][1]benzopyran-6-acetaldehyde + 3 H+ => 6-[2,3-dihydroxy-1-(hydroxymethyl)propyl]-1,2-dihydro-7-hydroxy-9-methoxy-cyclopenta[c][1]benzopyran-3,4-dione | cytosol | 1.1.1.11 | AKR7A2 or AKR7A3 | -
MAR07030: trichloroethene, NADPH:oxygen oxidoreductase (RH-hydroxylating or -epoxidizing) | H+ + NADPH + O2 + trichloroethene => H2O + NADP+ + TAG epoxide | cytosol | 1.14.14.1 | CYP3A43 or CYP3A5 or CYP2C18 or CYP1B1 or CYP2C9 or CYP2C8 or CYP1A1 or CYP3A4 or CYP3A7 or CYP2C19 | -
MAR07031: TAG epoxide to dichloroacetyl chloride conversion | TAG epoxide => dichloroacetyl chloride | cytosol | - | - | -
MAR07032: dichloroacetyl chloride hydroxylation | dichloroacetyl chloride + 2 NADPH + O2 => chloride + dichloroacetate + H2O + 2 NADP+ | cytosol | - | - | -
MAR07033: trichloroethene, NADPH:oxygen oxidoreductase (RH-hydroxylating or -epoxidizing) | H+ + NADPH + O2 + trichloroethene => chloral + H2O + NADP+ | cytosol | 1.14.14.1 | CYP3A43 or CYP3A5 or CYP2C18 or CYP1B1 or CYP2C9 or CYP2C8 or CYP1A1 or CYP3A4 or CYP3A7 or CYP2C19 | -
MAR07034: chloral hydrolysis | chloral + H2O => chloral hydrate | cytosol | - | - | -
MAR07035: Chloral:NAD(P)+ oxidoreductase | chloral hydrate + NAD+ => 2 H+ + NADH + trichloroacetate | cytosol | 1.2.1.5 | ALDH3B1 or ALDH3A1 or ALDH3B2 or ALDH1A3 | -
MAR07037: trichloroacetate reduction | NADPH + trichloroacetate => chloride + dichloroacetate + NADP+ | cytosol | - | - | -
MAR07038: trichloroethanol:NAD+ oxidoreductase | chloral hydrate + H+ + NADH => H2O + NAD+ + trichloroethanol | cytosol | 1.1.1.1 | ADH6 or ADH1A or ADH7 or ADH5 or ADH4 or ADH1C | -
MAR07036: trichloroethanol, NADPH:oxygen oxidoreductase (RH-hydroxylating or -epoxidizing) | H+ + 2 NADPH + 2 O2 + trichloroethanol => 3 H2O + 2 NADP+ + trichloroacetate | cytosol | 1.14.14.1 | CYP3A43 or CYP3A5 or CYP2C18 or CYP1B1 or CYP2C9 or CYP2C8 or CYP1A1 or CYP3A4 or CYP3A7 or CYP2C19 | -
MAR07039: UDP-glucuronate beta-D-glucuronosyltransferase | trichloroethanol + UDP-glucuronate => H+ + trichloroethanol glucuronide + UDP | cytosol | 2.4.1.17 | UGT2B10 or UGT2A3 or UGT2B28 or UGT3A1 or UGT2B4 or UGT1A6 or UGT3A2 or UGT2B7 or UGT2A1 or UGT2B15 or UGT2B17 or UGT2B11 or UGT1A5 or UGT1A9 or UGT1A1 or UGT1A8 or UGT1A10 or UGT1A3 or UGT1A7 or UGT1A4 | -
MAR07040: bromobenzene, NADPH:oxygen oxidoreductase (RH-hydroxylating or -epoxidizing) | bromobenzene + H+ + NADPH + O2 => bromobenzene-3,4-oxide + H2O + NADP+ | cytosol | 1.14.14.1 | CYP3A43 or CYP3A5 or CYP2C18 or CYP1B1 or CYP2C9 or CYP2C8 or CYP1A1 or CYP3A4 or CYP3A7 or CYP2C19 | -
MAR07042: bromobenzene-3,4-oxide hydrolase | bromobenzene-3,4-oxide + H2O => bromobenzene-3,4-dihydrodiol | cytosol | 3.3.2.9 | EPHX1 | -
MAR07047: bromobenzene-3,4-dihydrodiol to 4-bromocatechol conversion | bromobenzene-3,4-dihydrodiol => 4-bromocatechol + 2 H+ | cytosol | - | - | -
MAR07046: 4-bromocatechol to 4-bromo-3,5-cyclohexadiene-1,2-dione conversion | 4-bromocatechol => 4-bromo-3,5-cyclohexadiene-1,2-dione + 2 H+ | cytosol | - | - | -
MAR07043: bromobenzene-3,4-oxide to 4-bromophenol conversion | bromobenzene-3,4-oxide => 4-bromophenol | cytosol | - | - | 6144485
MAR07044: 4-bromophenol, NADPH:oxygen oxidoreductase (RH-hydroxylating or -epoxidizing) | 4-bromophenol + H+ + NADPH + O2 => 4-bromophenol-2,3-epoxide + H2O + NADP+ | cytosol | 1.14.14.1 | CYP2E1 | -
MAR07045: 4-bromophenol-2,3-epoxide to 4-bromocatechol conversion | 4-bromophenol-2,3-epoxide => 4-bromocatechol | cytosol | - | - | 6145555
MAR07048: bromobenzene, NADPH:oxygen oxidoreductase (RH-hydroxylating or -epoxidizing) | bromobenzene + H+ + NADPH + O2 <=> bromobenzene-2,3-oxide + H2O + NADP+ | cytosol | 1.14.14.1 | CYP3A43 or CYP3A5 or CYP2C18 or CYP1B1 or CYP2C9 or CYP2C8 or CYP1A1 or CYP3A4 or CYP3A7 or CYP2C19 | -
MAR07049: 2-bromophenol to bromobenzene-2,3-oxide conversion | 2-bromophenol <=> bromobenzene-2,3-oxide | cytosol | - | - | -
MAR07051: bromobenzene-2,3-oxide hydrolase | bromobenzene-2,3-oxide + H2O => bromobenzene-2,3-dihydrodiol | cytosol | 3.3.2.9 | EPHX1 | -
MAR07053: unspecific monooxygenase (7,12-dimethylbenz[a]anthracene) | 7,12-dimethylbenz[a]anthracene + H+ + NADPH + O2 => 7-hydroxymethyl-12-methylbenz[a]anthracene + H2O + NADP+ | cytosol | 1.14.14.1 | CYP3A43 or CYP3A5 or CYP1B1 or CYP2C9 or CYP2C8 or CYP1A1 or CYP3A4 or CYP3A7 or CYP2C19 | -
MAR07057: sulfotransferase | 7-hydroxymethyl-12-methylbenz[a]anthracene + PAPS => 7-hydroxymethyl-12-methylbenz[a]anthracene sulfate + PAP | cytosol | 2.8.2.14 | SULT2A1 | -
MAR07054: unspecific monooxygenase (7,12-dimethylbenz[a]anthracene) | 7,12-dimethylbenz[a]anthracene + H+ + NADPH + O2 => 7,12-dimethylbenz[a]anthracene 5,6-oxide + H2O + NADP+ | cytosol | 1.14.14.1 | CYP3A43 or CYP3A5 or CYP2C18 or CYP1B1 or CYP2C9 or CYP2C8 or CYP1A1 or CYP3A4 or CYP3A7 or CYP2C19 | -
MAR07058: microsomal epoxide hydrolase | 7,12-dimethylbenz[a]anthracene 5,6-oxide + H2O => trans-5,6-dihydro-5,6-dihydroxy-7,12-dimethylbenz[a]anthracene | cytosol | 3.3.2.9 | EPHX1 | -
MAR07059: carbonyl reductase | 4-(n-nitrosomethylamino)-1-(3-pyridyl)-1-butanone + H+ + NADPH => 4-(methylnitrosamino)-1-(3-pyridyl)-1-butanol + NADP+ | cytosol | 1.1.1.146, 1.1.1.184, 1.3.1.20 | DHDH or AKR1C2 or CBR1 or CBR3 or AKR1C1 or AKR1C3 or AKR1C4 | -
MAR07063: cytochrome P450 (4-(methylnitrosamino)-1-(3-pyridyl)-1-butanol) | 4-(methylnitrosamino)-1-(3-pyridyl)-1-butanol + H+ + NADPH + O2 => 1-(methylnitrosoamino)-4-(3-pyridinyl)-1,4-butanediol + H2O + NADP+ | cytosol | 1.14.14.1 | CYP2A13 | -
MAR07073: 1-(methylnitrosoamino)-4-(3... to 5-(3-pyridyl)-2-hydroxytetrahyd... conversion | 1-(methylnitrosoamino)-4-(3-pyridinyl)-1,4-butanediol => 5-(3-pyridyl)-2-hydroxytetrahydrofuran + N-nitrosomethanamine | cytosol | - | - | -
MAR07074: 5-(3-pyridyl)-2-hydroxytetrahydrofuran hydroxylation | 5-(3-pyridyl)-2-hydroxytetrahydrofuran + NADPH + O2 => gamma-hydroxy-3-pyridinebutanoate + H2O + NADP+ | cytosol | - | - | -
MAR07064: cytochrome P450 (4-(methylnitrosamino)-1-(3-pyridyl)-1-butanol) | 4-(methylnitrosamino)-1-(3-pyridyl)-1-butanol + H+ + NADPH + O2 => alpha-[3-[(hydroxymethyl)nitrosoamino]propyl]-3-pyridinemethanol + H2O + NADP+ | cytosol | 1.14.14.1 | CYP2A13 | -
MAR07077: alpha-[3-[(hydroxymethyl)nitros... to alpha-[3-(nitrosoamino)propyl]... conversion | alpha-[3-[(hydroxymethyl)nitrosoamino]propyl]-3-pyridinemethanol => alpha-[3-(nitrosoamino)propyl]-3-pyridinemethanol + formaldehyde | cytosol | - | - | -
MAR07075: alpha-[3-(nitrosoamino)propyl]... to 1-(3-pyridinyl)-1,4-butanediol conversion | alpha-[3-(nitrosoamino)propyl]-3-pyridinemethanol => 1-(3-pyridinyl)-1,4-butanediol + nitrogen | cytosol | - | - | -
MAR07076: 1-(3-pyridinyl)-1,4-butanediol hydroxylation | 1-(3-pyridinyl)-1,4-butanediol + NADPH + O2 => gamma-hydroxy-3-pyridinebutanoate + 2 H+ + H2O + NADP+ | cytosol | - | - | -
MAR07065: glucuronosyltransferase (4-(methylnitrosamino)-1-(3-pyridyl)-1-butanol) | 4-(methylnitrosamino)-1-(3-pyridyl)-1-butanol + UDP-glucuronate => 4-(methylnitrosamino)-1-(3-pyridyl)-1-butanol glucuronide + UDP | cytosol | 2.4.1.17 | UGT2B10 or UGT2A3 or UGT2B28 or UGT3A1 or UGT2B4 or UGT1A6 or UGT3A2 or UGT2B7 or UGT2A1 or UGT2B15 or UGT2B17 or UGT2B11 or UGT1A5 or UGT1A9 or UGT1A1 or UGT1A8 or UGT1A10 or UGT1A3 or UGT1A7 or UGT1A4 | -
MAR07066: glucuronosyltransferase (4-(methylnitrosamino)-1-(3-pyridyl)-1-butanol) | 4-(methylnitrosamino)-1-(3-pyridyl)-1-butanol + UDP-glucuronate => NNAL-N-glucuronide + UDP | cytosol | 2.4.1.17 | UGT2B10 or UGT2A3 or UGT2B28 or UGT3A1 or UGT2B4 or UGT1A6 or UGT3A2 or UGT2B7 or UGT2A1 or UGT2B15 or UGT2B17 or UGT2B11 or UGT1A5 or UGT1A9 or UGT1A1 or UGT1A8 or UGT1A10 or UGT1A3 or UGT1A7 or UGT1A4 | -
MAR07067: 4-(methylnitrosamino)-1-(3-pyridyl)-1-butanol hydroxylation | 4-(methylnitrosamino)-1-(3-pyridyl)-1-butanol + H+ + NADPH + O2 => 4-(methylnitrosamino)-1-(3-pyridyl-N-oxide)-1-butanol + H2O + NADP+ | cytosol | - | - | -
MAR07060: unspecific monooxygenase (4-(n-nitrosomethylamino)-1-(3-pyridyl)-1-butanone) | 4-(n-nitrosomethylamino)-1-(3-pyridyl)-1-butanone + H+ + NADPH + O2 => 4-[(hydroxymethyl)nitrosoamino]-1-(3-pyridinyl)-1-butanone + H2O + NADP+ | cytosol | 1.14.14.1 | CYP3A43 or CYP3A5 or CYP2C18 or CYP1B1 or CYP2C9 or CYP2C8 or CYP1A1 or CYP3A4 or CYP3A7 or CYP2C19 | -
MAR07068: 4-[(hydroxymethyl)nitrosoamino]... to 4-(nitrosoamino)-1-(3... conversion | 4-[(hydroxymethyl)nitrosoamino]-1-(3-pyridinyl)-1-butanone => 4-(nitrosoamino)-1-(3-pyridinyl)-1-butanone + formaldehyde | cytosol | - | - | -
MAR07069: 4-(nitrosoamino)-1-(3... to 4-hydroxy-1-(3-pyridinyl)-1... conversion | 4-(nitrosoamino)-1-(3-pyridinyl)-1-butanone => 4-hydroxy-1-(3-pyridinyl)-1-butanone + nitrogen | cytosol | - | - | -
MAR07070: 4-hydroxy-1-(3-pyridinyl)-1-butanone hydroxylation | 4-hydroxy-1-(3-pyridinyl)-1-butanone + NADPH + O2 => 3-succinoylpyridine + H+ + H2O + NADP+ | cytosol | - | - | -
MAR07061: unspecific monooxygenase (4-(n-nitrosomethylamino)-1-(3-pyridyl)-1-butanone) | 4-(n-nitrosomethylamino)-1-(3-pyridyl)-1-butanone + H+ + NADPH + O2 => 4-hydroxy-4-(methylnitrosoamino)-1-(3-pyridinyl)-1-butanone + H2O + NADP+ | cytosol | 1.14.14.1 | CYP2D6 or CYP2E1 or CYP2A13 or CYP2A7 or CYP2A6 | -
MAR07071: 4-hydroxy-4-(methylnitrosoamino... to 4-oxo-1-(3-pyridyl)-1-butanone conversion | 4-hydroxy-4-(methylnitrosoamino)-1-(3-pyridinyl)-1-butanone => 4-oxo-1-(3-pyridyl)-1-butanone + N-nitrosomethanamine | cytosol | - | - | -
MAR07072: 4-oxo-1-(3-pyridyl)-1-butanone hydroxylation | 4-oxo-1-(3-pyridyl)-1-butanone + H+ + NADPH + O2 => 3-succinoylpyridine + H2O + NADP+ | cytosol | - | - | -
MAR07062: 4-(n-nitrosomethylamino)-1-(3-pyridyl)-1-butanone hydroxylation | 4-(n-nitrosomethylamino)-1-(3-pyridyl)-1-butanone + H+ + NADPH + O2 => 4-(methylnitrosamino)-1-(1-oxido-3-pyridinyl)-1-butanone + H2O + NADP+ | cytosol | - | - | -
MAR07078: cytochrome P450 (1-nitronaphthalene) | 1-nitronaphthalene + 2 H+ + NADPH + O2 => 1-nitronaphthalene-5,6-oxide + H2O + NADP+ | cytosol | 1.14.14.1 | CYP3A43 or CYP3A5 or CYP2C18 or CYP1B1 or CYP2C9 or CYP2C8 or CYP1A1 or CYP3A4 or CYP3A7 or CYP2C19 | -
MAR07081: 1-nitronaphthalene-5,6-oxide hydrolase | 1-nitronaphthalene-5,6-oxide + H2O => 1-nitro-5,6-dihydroxy-dihydronaphthalene | cytosol | 3.3.2.9 | EPHX1 | -
MAR07082: cytochrome P450 (1-nitronaphthalene) | 1-nitronaphthalene + 2 H+ + NADPH + O2 => 1-nitronaphthalene-7,8-oxide + H2O + NADP+ | cytosol | 1.14.14.1 | CYP3A43 or CYP3A5 or CYP2C18 or CYP1B1 or CYP2C9 or CYP2C8 or CYP1A1 or CYP3A4 or CYP3A7 or CYP2C19 | -
MAR07085: 1-nitronaphthalene to 1-nitrosonaphthalene conversion | 1-nitronaphthalene + 3 H+ => 1-nitrosonaphthalene + H2O | cytosol | - | - | -
MAR07086: 1-nitrosonaphthalene to N-hydroxy-1-aminonaphthalene conversion | 1-nitrosonaphthalene + 2 H+ => N-hydroxy-1-aminonaphthalene | cytosol | - | - | -
MAR07087: N-hydroxy-1-aminonaphthalene to 1-naphthylamine conversion | 2 H+ + N-hydroxy-1-aminonaphthalene => 1-naphthylamine + H2O | cytosol | - | - | -
MAR07088: cytochrome P450 (1,1-dichloroethylene) | 1,1-dichloroethylene + H+ + NADPH + O2 => 2,2-dichloroacetaldehyde + H2O + NADP+ | cytosol | 1.14.14.1 | CYP3A43 or CYP3A5 or CYP2C18 or CYP1B1 or CYP2C9 or CYP2C8 or CYP1A1 or CYP3A4 or CYP3A7 or CYP2C19 | -
MAR07090: 2,2-dichloroacetaldehyde hydrolysis | 2,2-dichloroacetaldehyde + H2O => 2,2-dichloro-1,1-ethanediol | cytosol | - | - | -
MAR07091: cytochrome P450 (1,1-dichloroethylene) | 1,1-dichloroethylene + H+ + NADPH + O2 => 1,1-dichloroethylene epoxide + H2O + NADP+ | cytosol | 1.14.14.1 | CYP3A43 or CYP3A5 or CYP2C18 or CYP1B1 or CYP2C9 or CYP2C8 or CYP1A1 or CYP3A4 or CYP3A7 or CYP2C19 | -
MAR07096: cytochrome P450 (1,1-dichloroethylene) | 1,1-dichloroethylene + H+ + NADPH + O2 => chloroacetyl chloride + H2O + NADP+ | cytosol | 1.14.14.1 | CYP3A43 or CYP3A5 or CYP1B1 or CYP2C9 or CYP2C8 or CYP1A1 or CYP3A4 or CYP3A7 or CYP2C19 | -
MAR07098: chloroacetyl chloride hydrolysis | chloroacetyl chloride + H2O => chloride + chloroacetic acid + 2 H+ | cytosol | - | - | -
MAR07099: 1,2-dibromoethane,NADPH:oxygen oxidoreductase (RH-hydroxylating or -epoxidizing) | 1,2-dibromoethane + NADPH + O2 => 2-bromoacetaldehyde + H2O + bromide + NADP+ | cytosol | 1.14.14.1 | CYP2E1 | -
MAR07688: aryl sulfotransferase (PAPS) | PAPS + PNP => 4-nitrophenyl-sulfate + H+ + PAP | cytosol | 2.8.2.1 | SULT1A1 or SULT1A2 or SULT1A4 or SULT1A3 | -
MAR08032: cytochrome P450 (debrisoquin) | debrisoquin + H+ + NADPH + O2 => 4-hydroxy-debrisoquine + H2O + NADP+ | cytosol | 1.14.13.- | CYP2C9 or CYP2C19 | -
MAR08034: cytochrome P450 (PNP) | H+ + NADPH + O2 + PNP => 4-nitrocatechol + H2O + NADP+ | cytosol | 1.14.13.- | CYP2E1 or CYP3A4 | 9348445
MAR08036: alkane 1-monooxygenase (lauric acid) | H+ + lauric acid + NADPH + O2 => 12-hydroxydodecanoic acid + H2O + NADP+ | cytosol | 1.14.15.3 | CYP4A22 or CYP4A11 | -
MAR08037: alkane 1-monooxygenase (myristic acid) | H+ + myristic acid + NADPH + O2 => 14-hydroxytetradecanoic acid + H2O + NADP+ | cytosol | 1.14.15.3 | CYP4A22 or CYP4A11 | -
MAR08038: Hexadecanoic acid:fatty acid omega-hydroxylase | H+ + NADPH + O2 + palmitate => 16-hydroxyhexadecanoic acid + H2O + NADP+ | cytosol | 1.14.15.3 | CYP4A22 or CYP4A11 or CYP4V2 | 19661213
MAR08040: unspecific monooxygenase (coumarin) | coumarin + H+ + NADPH + O2 => H2O + NADP+ + umbelliferone | cytosol | 1.14.14.1 | CYP2A13 or CYP2A7 or CYP2A6 | -
MAR08043: cytochrome P450 (antipyrine) | antipyrine + H+ + NADPH + 0.5 O2 => edaravone + methanol + NADP+ | cytosol | 1.14.14.1 | CYP2C18 | -
MAR08046: cytochrome P450 (omeprazole) | H+ + NADPH + O2 + omeprazole => 5-hydroxy-omeprazole + H2O + NADP+ | cytosol | 1.14.13.- | CYP2C19 | -
MAR08049: cytochrome P450 (paclitaxel) | H+ + NADPH + O2 + paclitaxel => 6-hydroxypaclitaxel + H2O + NADP+ | cytosol | 1.14.14.1 | CYP2C8 | -
MAR08052: cytochrome P450 (tolbutamide) | H+ + NADPH + O2 + tolbutamide => 4-hydroxy-tolbutamide + H2O + NADP+ | cytosol | 1.14.13.- | CYP2C9 | -
MAR08055: cytochrome P450 (nifedipine) | H+ + NADPH + nifedipine + O2 => H2O + hydroxy-nifedipine + NADP+ | cytosol | 1.14.13.32 | CYP3A4 | -
MAR08059: cytochrome P450 (ebastine) | ebastine + H+ + NADPH + O2 => H2O + hydroxylated-ebastine + NADP+ | endoplasmic reticulum | 1.14.14.1 | CYP4F12 | -
MAR08596: (R)-limonene 6-monooxygenase (limonene) | H+ + limonene + NADPH + O2 => (-)-trans-carveol + H2O + NADP+ | cytosol | 1.14.14.53 | CYP2C9 or CYP2C19 | -
MAR08598: cytochrome P450 (limonene) | H+ + limonene + NADPH + O2 => H2O + NADP+ + perillyl alcohol | cytosol | 1.14.14.- | CYP2C9 or CYP2C19 | -
MAR08601: cytochrome P450 ((+)-alpha-pinene) | (+)-alpha-pinene + H+ + NADPH + O2 => alpha-pinene-oxide + H2O + NADP+ | cytosol | 1.14.14.- | CYP2C9 or CYP2C19 | -
MAR09569: 4-nitrophenyl phosphate phosphohydrolase | 4-nitrophenyl-phosphate + H2O => Pi + PNP | extracellular | 3.1.3.1, 3.1.3.2, 3.1.3.41 | ACP3 or ACP5 or ACP2 or ACP4 or PXYLP1 or ALPL or ACP6 or ALPP or ALPG or ALPI | 11797369, 1730777, 388794
Boundary reactions, extracellular, leaves the system: lovastatin-hydroxyacid form; pitavastatin-M13.

Genes: CYP3A43, CYP2D6, CYP3A5, CYP2C18, CYP2E1, CYP2J2, CYP1B1, CYP2C9, CYP2C8, CYP1A1, CYP1A2, CYP4B1, CYP3A4, CYP3A7, CYP2S1, CYP4F11, CYP4Z1, CYP4F12, CYP4F8, CYP2B6, CYP2F1, CYP2A13, CYP2A7, CYP2A6, EPHX2, EPHX1, PRDX6, EPX, LPO, PXDN, CYP2C19, MGST1, GSTO2, GSTP1, MGST2, GSTM1, GSTM5, GSTM3, MGST3, GSTO1, GSTM4, GSTA4, GSTA3, GSTA5, GSTK1, GSTM2, GSTA1, GSTA2, DHDH, AKR1C2, AKR1C1, AKR1C3, AKR1C4, AKR7A2, AKR7A3, ALDH3B1, ALDH3A1, ALDH3B2, ALDH1A3, ADH6, ADH1A, ADH7, ADH5, ADH4, ADH1C, UGT2B10, UGT2A3, UGT2B28, UGT3A1, UGT2B4, UGT1A6, UGT3A2, UGT2B7, UGT2A1, UGT2B15, UGT2B17, UGT2B11, UGT1A5, UGT1A9, UGT1A1, UGT1A8, UGT1A10, UGT1A3, UGT1A7, UGT1A4, SULT2A1, CBR1, CBR3, GSTT2B, SULT1A1, SULT1A2, SULT1A4, SULT1A3, CYP4A22, CYP4A11, CYP4V2, ACP3, ACP5, ACP2, ACP4, PXYLP1, ALPL, ACP6, ALPP, ALPG, ALPI